AGORA2 Staphylococcus aureus B53639: Inositol phosphate metabolism
Organism: Staphylococcus aureus B53639
3 reactions and 1 gene.

1. Myo-Inositol 1-Phosphatase, EC 3.1.3.25
   Water + 1D-myo-inositol 1-phosphate(2-) → myo-inositol + hydrogenphosphate  (cytosol)
   Genes: U1E_RS09090

2. Myo-Inositol 3-Phosphatase, EC 3.1.3.25
   Water + 1D-myo-inositol 3-phosphate(2-) → myo-inositol + hydrogenphosphate  (cytosol)
   Genes: U1E_RS09090

3. Myo-Inositol 4-Phosphatase, EC 3.1.3.25
   Water + 1D-myo-inositol 4-phosphate(2-) → myo-inositol + hydrogenphosphate  (cytosol)
   Genes: U1E_RS09090